One subsystem of Path2Models BMID000000140842, a genome-scale metabolic model of Haemophilus influenzae (strain ATCC 51907 / DSM 11121 / KW20 / Rd): 19 reactions and 33 genes.
The model assigns no subsystems; reactions are grouped by the KEGG pathway of their KEGG reaction, so a group may be only a fragment of its pathway. Arrows are two-way because the pipeline did not curate directions.

1. Succinate:CoA ligase (ADP-forming), EC 6.2.1.4, 6.2.1.5
   ADP + phosphate + succinyl-CoA(5-) ⇌ CoA + succinate(2-) + ATP  (intracellular)
   Genes: HI1196 or HI1197

2. Succinate:(acceptor) oxidoreductase, EC 1.3.5.1, 1.3.99.1
   H(+) + succinate(2-) + FAD ⇌ H(+) + FADH2 + fumarate(2-)  (intracellular)
   Genes: HI0832 or HI0833 or HI0834 or HI0835

3. (S)-malate hydro-lyase (fumarate-forming), EC 4.2.1.2
   H2O + fumarate(2-) ⇌ (S)-malate  (intracellular)
   Genes: HI1398

4. (S)-malate:NAD+ oxidoreductase, EC 1.1.1.299, 1.1.1.37, 1.1.1.38
   H(+) + NADH(2-) + oxaloacetate ⇌ NAD(+) + (S)-malate  (intracellular)
   Genes: HI1210

5. succinyl-CoA:malate CoA-transferase, EC 2.8.3.-
   succinyl-CoA(5-) + (S)-malate ⇌ (S)-malyl-CoA + succinate(2-)  (intracellular)
   Genes: HI1196 or HI1197

6. 5-methyltetrahydrofolate:NAD+ oxidoreductase, EC 1.5.1.20
   H(+) + NADH(2-) + (6R)-5,10-methylenetetrahydrofolate ⇌ 5-methyltetrahydrofolate(2-) + NAD(+)  (intracellular)
   Genes: HI1444

7. Acetyl-CoA:acetyl-CoA C-acetyltransferase, EC 2.3.1.16, 2.3.1.9
   CoA + acetoacetyl-CoA(4-) ⇌ 2 acetyl-CoA(4-)  (intracellular)
   Genes: HI0771

8. acetyl-CoA:phosphate acetyltransferase, EC 2.3.1.8
   CoA + acetyl phosphate(2-) ⇌ acetyl-CoA(4-) + phosphate  (intracellular)
   Genes: HI1203

9. Acetyl-CoA:carbon-dioxide ligase (ADP-forming), EC 6.4.1.2
   H(+) + malonyl-CoA(5-) + ADP + phosphate ⇌ acetyl-CoA(4-) + ATP + bicarbonate  (intracellular)
   Genes: HI0406 or HI0971 or HI0972 or HI1260

10. pyruvate:ferredoxin 2-oxidoreductase (CoA-acetylating), EC 1.2.7.-, 1.2.7.1
   H(+) + CO(2) + reduced ferredoxin + acetyl-CoA(4-) ⇌ CoA + oxidized ferredoxin + pyruvate  (intracellular)
   Genes: HI0180 or HI1231 or HI1232 or HI1233

11. 2-oxoglutarate:ferredoxin oxidoreductase (decarboxylating), EC 1.2.7.3
   2 H(+) + CO(2) + 2 reduced ferredoxin + succinyl-CoA(5-) ⇌ CoA + 2 oxidized ferredoxin + 2-oxoglutarate  (intracellular)
   Genes: HI1231 or HI1661 or HI1662

12. ATP:pyruvate,water phosphotransferase, EC 2.7.9.2
   H2O + pyruvate + ATP ⇌ 2 H(+) + AMP + phosphoenolpyruvate + phosphate  (intracellular)
   Genes: HI1573

13. phosphate:oxaloacetate carboxy-lyase (adding phosphate;phosphoenolpyruvate-forming), EC 4.1.1.31
   H(+) + oxaloacetate + phosphate ⇌ CO(2) + H2O + phosphoenolpyruvate  (intracellular)
   Genes: HI1636 or HI0809

14. formate:NADP+ oxidoreductase, EC 1.2.1.2, 1.2.1.43
   formate + NADP(+) ⇌ CO(2) + NADPH  (intracellular)
   Genes: HI0007 or HI0008

15. acetyl-CoA:oxaloacetate C-acetyltransferase [(pro-S)-carboxymethyl-forming, ADP-phosphorylating], EC 2.3.3.8, 4.1.3.6
   CoA + citrate + ATP ⇌ acetyl-CoA(4-) + oxaloacetate + ADP + phosphate  (intracellular)
   Genes: HI0022 or HI0023 or HI0024

16. ATP:acetate phosphotransferase, EC 2.7.2.1, 2.7.2.15
   acetyl phosphate(2-) + ADP ⇌ acetate + ATP  (intracellular)
   Genes: HI1204

17. 5,10-methylenetetrahydrofolate:NADP+ oxidoreductase, EC 1.5.1.5
   (6R)-5,10-methylenetetrahydrofolate + NADP(+) ⇌ (6R)-5,10-methenyltetrahydrofolate + NADPH  (intracellular)
   Genes: HI0609

18. 5,10-Methenyltetrahydrofolate 5-hydrolase (decyclizing), EC 3.5.4.9, 6.3.4.3
   H2O + (6R)-5,10-methenyltetrahydrofolate ⇌ H(+) + 10-formyltetrahydrofolate(2-)  (intracellular)
   Genes: HI0609

19. Formate:tetrahydrofolate ligase (ADP-forming), EC 3.5.4.9, 6.3.4.3
   ATP + formate + (6S)-5,6,7,8-tetrahydrofolate ⇌ 10-formyltetrahydrofolate(2-) + ADP + phosphate  (intracellular)
   Genes: HI0887 or HI1428

Genes: HI1196, HI1197, HI1398, HI1210, HI0771, HI1203, HI1204, HI1636, HI0809, HI0406, HI0971, HI0972, HI1260, HI0832, HI0833, HI0834, HI0835, HI1444, HI0609, HI0887, HI1428, HI0180, HI1231, HI1232, HI1233, HI1573, HI1661, HI1662, HI0022, HI0023, HI0024, HI0007, HI0008

Subsystem: Carbon fixation pathways in prokaryotes